Valine, leucine and isoleucine biosynthesis - Anaplasma marginale St. Maries
KEGG pathway ama00290
Organism: Anaplasma marginale St. Maries (Prokaryotes > Bacteria > Alphaproteobacteria > Anaplasma)
Derived from the reference map by orthology, which does not show that the pathway is active here.
Class: Metabolism > Amino acid metabolism

## Reactions
  (S)-2-Acetolactate <=> 3-Hydroxy-3-methyl-2-oxobutanoic acid (R05071, EC 1.1.1.86). Catalysed by ketol-acid reductoisomerase: ilvC (AM1310).
  3-Hydroxy-3-methyl-2-oxobutanoic acid <=> (R)-2,3-Dihydroxy-3-methylbutanoate. (R)-2,3-Dihydroxy-3-methylbutanoate + NADP+ <=> 3-Hydroxy-3-methyl-2-oxobutanoic acid + NADPH + H+ (R04440, EC 1.1.1.86). Catalysed by ketol-acid reductoisomerase: ilvC.
  (S)-2-Aceto-2-hydroxybutanoate <=> (R)-3-Hydroxy-3-methyl-2-oxopentanoate (R05069, EC 1.1.1.86). Catalysed by ketol-acid reductoisomerase: ilvC.
  (R)-3-Hydroxy-3-methyl-2-oxopentanoate <=> (R)-2,3-Dihydroxy-3-methylpentanoate. (R)-2,3-Dihydroxy-3-methylpentanoate + NADP+ <=> (R)-3-Hydroxy-3-methyl-2-oxopentanoate + NADPH + H+ (R05068, EC 1.1.1.86). Catalysed by ketol-acid reductoisomerase: ilvC.
